Vitamin B12 metabolism in Streptococcus pneumoniae GA47439
Subsystem of AGORA2 Streptococcus pneumoniae GA47439, a genome-scale metabolic model of Streptococcus pneumoniae GA47439, version 2.01. It holds 11 reactions and 1 gene.

1. adenosylcobyric acid synthase (glutamine-hydrolysing) (ADCYRS), EC 6.3.5.10
   Adenosyl cobyrinate diamide + 4 ATP + 4 L-glutamine + 4 H2O -> adenosyl-cobyric acid + 4 ADP + 4 L-glutamate + 4 H+ + 4 phosphate  (cytosol)
   Genes: 760860.3.1455.peg

2. Cobinamide adenyltransferase (CBIAT), EC 2.5.1.17
   ATP + Cobinamide + H+ <-> Adenosyl cobinamide + triphosphate(5-)  (cytosol)

3. Adenosyl cobinamide kinase (ADOCBIK), EC 2.7.1.156
   Adenosyl cobinamide + ATP -> Adenosyl cobinamide phosphate + ADP + H+  (cytosol)

4. Adenosyl cobinamide phosphate guanyltransferase (ACBIPGT), EC 2.7.1.156
   Adenosyl cobinamide phosphate + GTP + H+ -> Adenosine-GDP-cobinamide + Diphosphate  (cytosol)

5. Adenosylcobalamin 5-phosphate synthase (ADOCBLS), EC 3.1.3.73
   Adenosine-GDP-cobinamide + N1-(alpha-D-ribosyl)-5,6-dimethylbenzimidazole -> Adenosylcobalamin + GMP + H+  (cytosol)

6. Oxygen Independent coproporphyrinogen-III oxidase (CPPPGO2), EC 1.3.99.22
   2 S-Adenosyl-L-methionine + Coproporphyrinogen III -> 2 CO2 + 2 5-Deoxyadenosine + 2 L-methionine + Protoporphyrinogen IX  (cytosol)

7. protoporphyrinogen oxidase (anaerobic) (PPPGO3), EC 1.3.3.4
   3 Fumarate + Protoporphyrinogen IX -> Protoporphyrin + 3 Succinate  (cytosol)

8. alpha-ribazole 5-phosphate phosphatase (RZ5PP), EC 3.1.3.-
   N1-(5-Phospho-alpha-D-ribosyl)-5,6-dimethylbenzimidazole + H2O -> phosphate + N1-(alpha-D-ribosyl)-5,6-dimethylbenzimidazole  (cytosol)

9. uroporphyrinogen methyltransferase (UPP3MT), EC 2.1.1.107
   2 S-Adenosyl-L-methionine + Uroporphyrinogen III -> 2 S-Adenosyl-L-homocysteine + dihydrosirohydrochlorin + H+  (cytosol)

10. sirohydrochlorin dehydrogenase (NAD) (SHCHD2), EC 1.3.1.76, 2.1.1.107
   dihydrosirohydrochlorin + NAD+ -> H+ + NADH + sirohydrochlorin  (cytosol)

11. sirohydrochlorin ferrochelatase (SHCHF), EC 2.1.1.107, 1.3.1.76, 4.99.1.4
   Fe2+ + sirohydrochlorin -> 3 H+ + Siroheme  (cytosol)